KBase model GCF_002211785.1: Ubiquinone and other terpenoid-quinone biosynthesis
Organism: Francisella halioticida
15 reactions and 11 genes.
The model file names no subsystems; reactions are grouped by the subsystem or pathway that their identifiers have in BiGG, VMH, KEGG or MetaCyc, so a group may be only a fragment of its pathway.

reaction | equation | compartment | EC | gene rule | PMID
rxn03397_c0 | S-Adenosyl-L-methionine + 2-Octaprenyl-6-methoxy-1,4-benzoquinone => S-Adenosyl-homocysteine + H+ + 2-Octaprenyl-3-methyl-6-methoxy-1,4-benzoquinone | cytosol | 2.1.1.201 | CDV26_RS03240 | -
rxn11946_c0: 3-demethylubiquinone-9 3-o-methyltransferase | S-Adenosyl-L-methionine + 2-Octaprenyl-3-methyl-5-hydroxy-6-methoxy-1,4-benzoquinone <=> S-Adenosyl-homocysteine + H+ + Ubiquinone-8 | cytosol | 2.1.1.64 | CDV26_RS01975 | -
rxn03395_c0: S-adenosyl-L-methionine:3-(all-trans-octaprenyl)benzene-1,2-diol 2-O-methyltransferase | S-Adenosyl-L-methionine + 2-Octaprenyl-6-hydroxyphenol <=> S-Adenosyl-homocysteine + H+ + 2-Octaprenyl-6-methoxyphenol | cytosol | 2.1.1.222 | CDV26_RS01975 | -
rxn04139_c0: 2-Octaprenyl-3-methyl-6-methoxy-1,4-benzoquinone ,NADPH2:oxygen oxidoreductase | NADPH + O2 + H+ + 2-Octaprenyl-3-methyl-6-methoxy-1,4-benzoquinone => H2O + NADP + 2-Octaprenyl-3-methyl-5-hydroxy-6-methoxy-1,4-benzoquinone | cytosol | 1.14.13.- | CDV26_RS05200 | -
rxn00527_c0: L-Tyrosine:2-oxoglutarate aminotransferase | 2-Oxoglutarate + L-Tyrosine <=> L-Glutamate + p-hydroxyphenylpyruvate | cytosol | 2.6.1.1, 2.6.1.5, 2.6.1.57 | (CDV26_RS09750 and CDV26_RS06530 and CDV26_RS01790 and CDV26_RS04985) or CDV26_RS04095 | -
rxn00966_c0: chorismate pyruvate-lyase (4-hydroxybenzoate-forming) | Chorismate => Pyruvate + 4-Hydroxybenzoate | cytosol | 4.1.3.40 | CDV26_RS09895 | -
rxn05034_c0: solanesyl-diphosphate:4-hydroxybenzoate nonaprenyltransferase | 4-Hydroxybenzoate + Solanesyl diphosphate <=> PPi + H+ + Nonaprenyl-4-hydroxybenzoate | cytosol | 2.5.1.39 | CDV26_RS09900 | -
rxn03893_c0: all-trans-octaprenyl-diphosphate:4-hydroxybenzoate 3-octaprenyltransferase | 4-Hydroxybenzoate + Farnesylfarnesylgeraniol => PPi + H+ + 3-Octaprenyl-4-hydroxybenzoate | cytosol | 2.5.1.-, 2.5.1.39 | CDV26_RS09900 | -
rxn03393_c0: 3-octaprenyl-4-hydroxybenzoate carboxy-lyase | H+ + 3-Octaprenyl-4-hydroxybenzoate => CO2 + 2-Octaprenylphenol | cytosol | 4.1.1.- | - | -
rxn03394_c0: rxn03394 | NADPH + O2 + H+ + 2-Octaprenylphenol => H2O + NADP + 2-Octaprenyl-6-hydroxyphenol | cytosol | 1.14.13.- | CDV26_RS09515 | -
rxn04674_c0: rxn04674 | S-Adenosyl-L-methionine + Demethylphylloquinone => S-Adenosyl-homocysteine + H+ + Vitamin K1 | cytosol | 2.1.1.163 | CDV26_RS03240 | -
rxn02832_c0: (1R,6R)-6-hydroxy-2-succinylcyclohexa-2,4-diene-1-carboxylate hydrolyase (2-succinylbenzoate-forming) | SHCHC => H2O + Succinylbenzoate | cytosol | 4.2.1.113 | - | -
rxn02831_c0: O-Succinylbenzoate:CoA ligase (AMP-forming) | ATP + CoA + Succinylbenzoate => PPi + AMP + H+ + Succinylbenzoyl-CoA | cytosol | 6.2.1.26 | - | -
rxn02898_c0: O-Succinylbenzoyl-CoA 1,4-dihydroxy-2-naphthoate-lyase | Succinylbenzoyl-CoA => CoA + 1-4-Dihydroxy-2-naphthoate | cytosol | 4.1.3.36 | - | -
rxn01258_c0: Chorismate hydroxymutase | Chorismate => Isochorismate | cytosol | 5.4.4.2, 5.4.99.6 | - | -